Alternate Carbon and Nitrogen source, D Amino acids Metabolism in an organism or community that the file does not name
Subsystem of JX_bin_31_pep (JianfengLiu1/Biohydrogen_GEMs_iMeta), a genome-scale metabolic model of an organism or community that the file does not name. It holds 3 reactions.
The model file names no subsystems; reactions are grouped by the subsystem or pathway that their identifiers have in BiGG, VMH, KEGG or MetaCyc, so a group may be only a fragment of its pathway.

- FAD + H2O + D-Ornithine => 5-Amino-2-oxopentanoate + FADH2 + Ammonium in the cytosol. D Amino acid dehydrogenase  orn D, no gene assigned.
- FAD + D-Proline => 1-Pyrroline-2-carboxylate + FADH2 in the cytosol. D Amino acid dehydrogenase  pro D, no gene assigned.
- 1-Pyrroline-2-carboxylate + 2 H+ + NADPH => NADP+ + L-Proline in the cytosol. Delta1 piperideine 2 carboxylate reductase, no gene assigned.